Cardiolipin Biosynthesis CL(20:2(11Z,14Z)/16:0/20:3(11Z,14Z,17Z)/22:5(4Z,7Z,10Z,13Z,16Z)) (SMP0661266)

Organism: Rattus norvegicus
Category: Metabolite Pathway / Metabolic

Summary:
Cardiolipin (CL) is an important component of the inner mitochondrial membrane where it constitutes about 20% of the total lipid composition. It is essential for the optimal function of numerous enzymes that are involved in mitochondrial energy metabolism (Wikipedia). Cardiolipin biosynthesis occurs mainly in the mitochondria, but there also exists an alternative synthesis route for CDP-diacylglycerol that takes place in the endoplasmic reticulum. This second route may supplement this pathway. All membrane-localized enzymes are coloured dark green in the image. First, dihydroxyacetone phosphate (or glycerone phosphate) from glycolysis is used by the cytosolic enzyme glycerol-3-phosphate dehydrogenase [NAD(+)] to synthesize sn-glycerol 3-phosphate. Second, the mitochondrial outer membrane enzyme glycerol-3-phosphate acyltransferase esterifies an acyl-group to the sn-1 position of sn-glycerol 3-phosphate to form 1-acyl-sn-glycerol 3-phosphate (lysophosphatidic acid or LPA). Third, the enzyme 1-acyl-sn-glycerol-3-phosphate acyltransferase converts LPA into phosphatidic acid (PA or 1,2-diacyl-sn-glycerol 3-phosphate) by esterifying an acyl-group to the sn-2 position of the glycerol backbone. PA is then transferred to the inner mitochondrial membrane to continue cardiolipin synthesis. Fourth, magnesium-dependent phosphatidate cytidylyltransferase catalyzes the conversion of PA into CDP-diacylglycerol. Fifth, CDP-diacylglycerol--glycerol-3-phosphate 3-phosphatidyltransferase synthesizes phosphatidylglycerophosphate (PGP). Sixth, phosphatidylglycerophosphatase and protein-tyrosine phosphatase dephosphorylates PGP to form phosphatidylglycerol (PG). Last, cardiolipin synthase catalyzes the synthesis of cardiolipin by transferring a phosphatidyl group from a second CDP-diacylglycerol to PG. It requires a divalent metal cation cofactor.

References:
PMID 15057822, PMID 22673903, PMID 15489334, PMID 15632090